Path2Models BMID000000141481: Ascorbate and aldarate metabolism
Organism: Gardnerella vaginalis (strain ATCC 14019 / 317)
2 reactions and 3 genes.
The model assigns no subsystems; reactions are grouped by the KEGG pathway of their KEGG reaction, so a group may be only a fragment of its pathway. Arrows are two-way because the pipeline did not curate directions.

1. L-ribulose-5-phosphate 4-epimerase (MNXR4588_i), EC 5.1.3.4
   D-xylulose 5-phosphate(2-) <=> L-ribulose 5-phosphate(2-)  (intracellular)
   Genes: HMPREF0421_20373 or MetaCyc_GI3V_387_MONOMER

2. R07671 (MNXR60472_i), EC 2.7.1.69
   ascorbate + Protein N(pi)-phospho-L-histidine <=> Protein histidine + L-ascorbate-6-phosphate  (intracellular)
   Genes: HMPREF0421_20893